# Lysine biosynthesis - Pedobacter sp. PACM 27299
KEGG pathway pep00300
Organism: Pedobacter sp. PACM 27299 (Prokaryotes > Bacteria > Bacteroidota > Pedobacter)
Projected from a reference pathway through KEGG orthologs, so not all of it need apply to this organism.
Class: Metabolism > Amino acid metabolism

## Lysine biosynthesis, succinyl-DAP pathway, aspartate => lysine (module M00016, partly present)
1) L-Aspartate => 4-Phospho-L-aspartate. ATP + L-Aspartate <=> ADP + 4-Phospho-L-aspartate (R00480, EC 2.7.2.4). Catalysed by aspartate kinase: AQ505_06865, AQ505_17505; bifunctional aspartokinase / homoserine dehydrogenase 1: AQ505_02535.
2) 4-Phospho-L-aspartate => L-Aspartate 4-semialdehyde. L-Aspartate 4-semialdehyde + Orthophosphate + NADP+ <=> 4-Phospho-L-aspartate + NADPH + H+ (R02291, EC 1.2.1.11). Catalysed by aspartate-semialdehyde dehydrogenase: AQ505_03290.
3) L-Aspartate 4-semialdehyde => (2S,4S)-4-Hydroxy-2,3,4,5-tetrahydrodipicolinate. L-Aspartate 4-semialdehyde + Pyruvate <=> (2S,4S)-4-Hydroxy-2,3,4,5-tetrahydrodipicolinate + H2O (R10147, EC 4.3.3.7). Catalysed by 4-hydroxy-tetrahydrodipicolinate synthase: AQ505_18110, AQ505_04720.
4) (2S,4S)-4-Hydroxy-2,3,4,5-tetrahydrodipicolinate => 2,3,4,5-Tetrahydrodipicolinate. 2,3,4,5-Tetrahydrodipicolinate + NAD+ + H2O <=> (2S,4S)-4-Hydroxy-2,3,4,5-tetrahydrodipicolinate + NADH + H+ (R04198, EC 1.17.1.8). Catalysed by 4-hydroxy-tetrahydrodipicolinate reductase: AQ505_03825. Alternatively: 2,3,4,5-Tetrahydrodipicolinate + NADP+ + H2O <=> (2S,4S)-4-Hydroxy-2,3,4,5-tetrahydrodipicolinate + NADPH + H+ (R04199, EC 1.17.1.8). Catalysed by 4-hydroxy-tetrahydrodipicolinate reductase: AQ505_03825.
5) 2,3,4,5-Tetrahydrodipicolinate => N-Succinyl-2-L-amino-6-oxoheptanedioate. Succinyl-CoA + 2,3,4,5-Tetrahydrodipicolinate + H2O <=> CoA + N-Succinyl-2-L-amino-6-oxoheptanedioate (R04365, EC 2.3.1.117). Catalysed by 2,3,4,5-tetrahydropyridine-2,6-dicarboxylate N-succinyltransferase: AQ505_22685.
6) N-Succinyl-2-L-amino-6-oxoheptanedioate <=> N-Succinyl-LL-2,6-diaminoheptanedioate. N-Succinyl-LL-2,6-diaminoheptanedioate + 2-Oxoglutarate <=> N-Succinyl-2-L-amino-6-oxoheptanedioate + L-Glutamate (R04475, EC 2.6.1.17). Catalysed by acetylornithine/N-succinyldiaminopimelate aminotransferase: AQ505_00915.
7) N-Succinyl-LL-2,6-diaminoheptanedioate => LL-2,6-Diaminoheptanedioate. Reaction R02734. No gene is listed for this step.
8) LL-2,6-Diaminoheptanedioate <=> meso-2,6-Diaminoheptanedioate (R02735, EC 5.1.1.7). Catalysed by diaminopimelate epimerase: AQ505_25040.
9) meso-2,6-Diaminoheptanedioate => L-Lysine. meso-2,6-Diaminoheptanedioate <=> L-Lysine + CO2 (R00451, EC 4.1.1.20). Catalysed by diaminopimelate decarboxylase: AQ505_17500.

## Further reactions
meso-2,6-Diaminoheptanedioate => UDP-N-acetylmuramoyl-L-alanyl-gamma-D-glutamyl-meso-2,6-diaminopimelate. ATP + UDP-N-acetylmuramoyl-L-alanyl-D-glutamate + meso-2,6-Diaminoheptanedioate <=> ADP + Orthophosphate + UDP-N-acetylmuramoyl-L-alanyl-gamma-D-glutamyl-meso-2,6-diaminopimelate (R02788, EC 6.3.2.13). Catalysed by UDP-N-acetylmuramoyl-L-alanyl-D-glutamate--2,6-diaminopimelate ligase: AQ505_04665.
UDP-N-acetylmuramoyl-L-alanyl-gamma-D-glutamyl-meso-2,6-diaminopimelate => UDP-N-acetylmuramoyl-L-alanyl-D-glutamyl-6-carboxy-L-lysyl-D-alanyl-D-alanine. ATP + UDP-N-acetylmuramoyl-L-alanyl-gamma-D-glutamyl-meso-2,6-diaminopimelate + D-Alanyl-D-alanine <=> ADP + Orthophosphate + UDP-N-acetylmuramoyl-L-alanyl-D-glutamyl-6-carboxy-L-lysyl-D-alanyl-D-alanine (R04617, EC 6.3.2.10). Catalysed by Alr-MurF fusion protein: AQ505_06150; UDP-N-acetylmuramoyl-tripeptide--D-alanyl-D-alanine ligase: AQ505_00045.
L-Homoserine <=> L-Aspartate 4-semialdehyde. L-Homoserine + NAD+ <=> L-Aspartate 4-semialdehyde + NADH + H+ (R01773, EC 1.1.1.3). Catalysed by homoserine dehydrogenase: AQ505_09240; bifunctional aspartokinase / homoserine dehydrogenase 1: AQ505_02535.
L-Homoserine <=> L-Aspartate 4-semialdehyde. L-Homoserine + NADP+ <=> L-Aspartate 4-semialdehyde + NADPH + H+ (R01775, EC 1.1.1.3). Catalysed by homoserine dehydrogenase: AQ505_09240; bifunctional aspartokinase / homoserine dehydrogenase 1: AQ505_02535.
